Escherichia_29 (cgj-tang/MAMBO_MCMC_run), a genome-scale metabolic model of Escherichia coli MS 115-1: subsystems with one or two reactions
The model file names no subsystems; reactions are grouped by the subsystem or pathway that their identifiers have in BiGG, VMH, KEGG or MetaCyc, so a group may be only a fragment of its pathway.

- NAD + (R)-1,2-Propanediol <=> NADH + H+ + D-Lactaldehyde in the cytosol_0. Propane 1 2 diol NAD oxidoreductase (EC 1.1.1.77), encoded by fig|749537.3.peg.3805.
Subsystem: methylglyoxal degradation VI

- H2O + Isochorismate => Pyruvate + 2,3-Dihydroxy-2,3-dihydrobenzoate in the cytosol_0. Isochorismate pyruvate-hydrolase (EC 3.3.2.1), encoded by fig|749537.3.peg.3956.
- NAD + 2,3-Dihydroxy-2,3-dihydrobenzoate => NADH + H+ + 2,3-Dihydroxybenzoate in the cytosol_0. 2,3-dihydro-2,3-dihydroxybenzoate:NAD+ oxidoreductase (EC 1.3.1.28), encoded by fig|749537.3.peg.3955.
Subsystem: Biosynthesis of siderophore group nonribosomal peptides

- UDP-apiose + Cosmetin <=> UDP + Apiin in the cytosol_0. UDP apiose apigenin 7 O beta D glucoside 2 O beta D apiofuranosyltransferase (EC 2.4.2.25), encoded by fig|749537.3.peg.1904.
- S-Adenosyl-L-methionine + Apigenin <=> S-Adenosyl-homocysteine + H+ + Acacetin in the cytosol_0. S Adenosyl L methionine 5 7 4 trihydroxyflavone 4 O methyltransferase (EC 2.1.1.75), encoded by fig|749537.3.peg.1738.
Subsystem: Flavone and flavonol biosynthesis

- S-Ribosylhomocysteine => Homocysteine + 4-5-dihydroxy-2-3-pentanedione in the cytosol_0. S ribosylhomocysteine lyase (EC 4.4.1.21), encoded by fig|749537.3.peg.661.
Subsystem: S-adenosyl-L-methionine cycle I

- H2O + H+ + Guanosine <=> NH3 + Xanthosine in the cytosol_0. Guanosine aminohydrolase (EC 3.5.4.15), encoded by fig|749537.3.peg.3741.
Subsystem: superpathway of purines degradation in plants

- Putrescine + Spermidine <=> 1,3-Propanediamine + Homospermidine in the cytosol_0. Spermidine putrescine 4 aminobutyltransferase propane 1 3 diamine forming (EC 2.5.1.44, 2.5.1.45), encoded by fig|749537.3.peg.824.
Subsystem: homospermidine biosynthesis

- Glycerol-3-phosphate + Ubiquinone-8 => Glycerone-phosphate + Ubiquinol-8 in the cytosol_0. sn glycerol 3 phosphate ubiquinone 8 oxidoreductase (EC 1.1.5.3, 1.1.99.5), encoded by (fig|749537.3.peg.1034) or ((fig|749537.3.peg.2262) and (fig|749537.3.peg.2261)).
- Glycerol-3-phosphate + 2-Demethylmenaquinone 8 => Glycerone-phosphate + 2-Demethylmenaquinol 8 in the cytosol_0. anaerobic glycerol 3 phosphate dehydrogenase (EC 1.1.5.3, 1.1.99.5), encoded by (fig|749537.3.peg.1034) or ((fig|749537.3.peg.2261) and (fig|749537.3.peg.2262)).
Subsystem: glycerol-3-phosphate to cytochrome bo oxidase electron transfer

- D-Arabinose5-phosphate <=> D-Ribulose5-phosphate in the cytosol_0. D arabinose 5 phosphate aldose ketose isomerase (EC 5.3.1.13), encoded by fig|749537.3.peg.3762.
Subsystem: superpathway of (Kdo)2-lipid A biosynthesis

- H2O + PPi => 2 Phosphate + H+ in the cytosol_0. diphosphate phosphohydrolase (EC 3.6.1.1), encoded by fig|749537.3.peg.439.
Subsystem: (aminomethyl)phosphonate degradation

- 3 H+ + kdo2-lipid a + ADP-L-glycero-D-manno-heptose <=> ADP + heptosyl-kdo2-lipidA in the cytosol_0. heptosyltransferase I (LPS core synthesis) (EC 2.4.-.-), encoded by fig|749537.3.peg.3334.
- ADP-L-glycero-D-manno-heptose + heptosyl-kdo2-lipidA <=> ADP + heptosyl-heptosyl-kdo2-lipidA in the cytosol_0. heptosyltransferase II (LPS core synthesis) (EC 2.-.-.-), encoded by fig|749537.3.peg.3335.
Subsystem: Lipid A-core biosynthesis (E. coli K-12)

- Kievitone hydrate <=> H2O + Kievitone in the cytosol_0. Kievitone-hydrate hydro-lyase (EC 4.2.1.95), encoded by (fig|749537.3.peg.3216) or (fig|749537.3.peg.3010).
Subsystem: kievitone detoxification

- 2 Putrescine <=> NH3 + Homospermidine in the cytosol_0. Putrescine:putrescine 4-aminobutyltransferase (ammonia-forming) (EC 2.5.1.44), encoded by fig|749537.3.peg.824.
Subsystem: Tropane, piperidine and pyridine alkaloid biosynthesis

- CTP + Ciliatine <=> PPi + H+ + CMPciliatine in the cytosol_0. CTP:ethanolamine-phosphate cytidylyltransferase (EC 2.7.7.14), encoded by fig|749537.3.peg.4017.
Subsystem: Phosphonate and phosphinate metabolism

- H2O + 6-Oxo-2-hydroxycyclohexane-1-carboxyl-CoA <=> H+ + 3-Hydroxypimelyl-CoA in the cytosol_0. rxn03872 (EC 3.1.2.-, 3.7.1.21), encoded by (fig|749537.3.peg.40) or (fig|749537.3.peg.2438).
Subsystem: anaerobic aromatic compound degradation (Thauera aromatica)

- NAD + H+ + 2 Fe2+ <=> NADH + 2 fe3 in the cytosol_0. Fe2 NAD oxidoreductase (EC 1.16.1.7), encoded by (fig|749537.3.peg.1046) or (fig|749537.3.peg.3559).
Subsystem: iron reduction and absorption

- Acetyl-CoA + Spermidine => CoA + H+ + N1-Acetylspermidine in the cytosol_0. Spermidine acetyltransferase (EC 2.3.1.57), encoded by fig|749537.3.peg.2613.
Subsystem: spermine and spermidine degradation I

- H2O + NAD + beta-Alanopine <=> NADH + Pyruvate + H+ + beta-Alanine in the cytosol_0. N D 1 carboxyethyl beta alanine NAD oxidoreductase beta alanine forming (EC 1.5.1.26), encoded by fig|749537.3.peg.3140.
Subsystem: pyruvate fermentation to opines

- H2O + 2(alpha-D-Mannosyl-6-phosphate)-D-glycerate <=> H+ + Glycerate + D-mannose-6-phosphate in the cytosol_0. 2 O 6 phospho alpha D mannosyl D glycerate 6 phosphomannohydrolase (EC 3.2.1.170), encoded by fig|749537.3.peg.2074.
Subsystem: 2-O-alpha-mannosyl-D-glycerate degradation

- (3S)-Citryl-CoA <=> Acetyl-CoA + Oxaloacetate + H+ in the cytosol_0. 3S citryl CoA oxaloacetate lyase acetyl CoA forming (EC 4.1.3.34), encoded by fig|749537.3.peg.2356.
- Fumarate + FADH2 => FAD + Succinate + H+ in the cytosol_0. Succinate:(acceptor) oxidoreductase (EC 1.3.99.1), encoded by (fig|749537.3.peg.2062) or (fig|749537.3.peg.2063) or (((fig|749537.3.peg.2017) or (fig|749537.3.peg.4227) or (fig|749537.3.peg.2064)) and ((fig|749537.3.peg.2065) or (fig|749537.3.peg.4228)) and unknown gene) or (fig|749537.3.peg.4230) or (fig|749537.3.peg.4229).
Subsystem: Carbon fixation pathways in prokaryotes

- NADPH + 4 H+ + 3 Malonyl-CoA + 4-Coumaroyl-CoA <=> H2O + NADP + 4 CoA + 3 CO2 + Isoliquiritigenin in the cytosol_0. malonyl-CoA:4-coumaroyl-CoA malonyltransferase (cyclizing, reducing) (EC 1.3.1.-, 2.3.1.170, 2.3.1.74), encoded by fig|749537.3.peg.486.
Subsystem: Flavonoid biosynthesis

- S-Adenosyl-L-methionine + Cycloartenol <=> S-Adenosyl-homocysteine + H+ + 24-Methylenecycloartanol in the cytosol_0. rxn07312 (EC 2.1.1.41), encoded by fig|749537.3.peg.3778.
- S-Adenosyl-L-methionine + Zymosterol <=> S-Adenosyl-homocysteine + H+ + Fecosterol in the cytosol_0. S-Adenosyl-L-methionine:zymosterol C-methyltransferase (EC 2.1.1.41), encoded by fig|749537.3.peg.3778.
Subsystem: Steroid biosynthesis

- 2 Sucrose <=> D-Glucose + 1F-beta-D-Fructosylsucrose in the cytosol_0. sucrose sucrose 1 beta D fructosyltransferase (EC 2.4.1.99), encoded by fig|749537.3.peg.4495.
Subsystem: fructan biosynthesis

- Glycerol [cytosol_0] <=> Glycerol [extracellular_0]. glycerol transport in/out via diffusion reversible, encoded by fig|749537.3.peg.2651.
Subsystem: glycerol degradation I

- Pyruvate + Propanal <=> 4-Hydroxy-2-oxohexanoate in the cytosol_0. 4-hydroxy-2-oxopentanoate aldolase(p-xylene) (EC 4.1.3.-, 4.1.3.39, 4.1.3.43), encoded by (fig|749537.3.peg.933) or (fig|749537.3.peg.36).
- NAD + CoA + Propanal <=> NADH + H+ + Propionyl-CoA in the cytosol_0. propanal NAD oxidoreductase CoA acylating (EC 1.2.1.-, 1.2.1.87), encoded by fig|749537.3.peg.3708.
Subsystem: Xylene degradation

- ATP + Dephospho-CoA <=> Adenine + 2'-(5''-triphosphoribosyl)-3'-dephospho-CoA in the cytosol_0. ATP 3 dephospho CoA 5 triphosphoribosyltransferase (EC 2.4.2.52, 2.7.8.25), encoded by fig|749537.3.peg.4801.
Subsystem: citrate lyase activation

- Glycerol-3-phosphate + strcoa => CoA + 1-octadecanoyl-sn-glycerol 3-phosphate in the cytosol_0. acyl CoA sn glycerol 3 phosphate 1 O acyltransferase (EC 2.3.1.15), encoded by fig|749537.3.peg.1088.
Subsystem: superpathway of phospholipid biosynthesis I (bacteria)

- L-Arginine + Glyceraldehyde3-phosphate <=> Phosphate + H+ + L-N2-(2-Carboxyethyl)arginine in the cytosol_0. rxn03762 (EC 2.5.1.66), encoded by fig|749537.3.peg.2571.
Subsystem: Clavulanic acid biosynthesis

- 2 GSH + 15(S)-HPETE <=> H2O + Oxidized glutathione + 15(S)-HETE in the cytosol_0. Glutathione: 15-HPETE oxidoreductase (EC 1.11.1.9), encoded by fig|749537.3.peg.1483.
- 2 GSH + 5(S)-HPETE <=> H2O + Oxidized glutathione + 5-HETE in the cytosol_0. Glutathione: 5-HPETE oxidoreductase (EC 1.11.1.9), encoded by fig|749537.3.peg.1483.
Subsystem: Arachidonic acid metabolism

- ATP + Lipoate <=> PPi + Lipoyl-AMP in the cytosol_0. ATP:lipoate adenylyltransferase (EC 2.7.7.63), encoded by (fig|749537.3.peg.1823) or (fig|749537.3.peg.1822).
Subsystem: Lipoic acid metabolism

- S-Adenosyl-L-methionine + 16-Methoxy-2,3-dihydro-3-hydroxytabersonine <=> S-Adenosyl-homocysteine + H+ + Deacetoxyvindoline in the cytosol_0. S Adenosyl L methionine 16 methoxy 2 3 dihydro 3 hydroxytabersonine N methyltransferase (EC 2.1.1.99), encoded by fig|749537.3.peg.3234.
Subsystem: Indole alkaloid biosynthesis

- Ornithine <=> D-Ornithine in the cytosol_0. ornithine racemase (EC 5.1.1.10, 5.1.1.12, 5.1.1.9), encoded by (fig|749537.3.peg.2159) or (fig|749537.3.peg.3361).
- L-Arginine <=> D-Arginine in the cytosol_0. arginine racemase (EC 5.1.1.9), encoded by (fig|749537.3.peg.2159) or (fig|749537.3.peg.3361).
Subsystem: D-Arginine and D-ornithine metabolism

- 2 H+ + 2 O2- => O2 + H2O2 in the cytosol_0. Superoxide:superoxide oxidoreductase (EC 1.15.1.1), encoded by (fig|749537.3.peg.2714) or (fig|749537.3.peg.1732) or (fig|749537.3.peg.1721).
Subsystem: superoxide radicals degradation

- L-Malate + Ubiquinone-8 => Oxaloacetate + Ubiquinol-8 in the cytosol_0. FAD dependent malate dehydrogenase (EC 1.1.5.4, 1.1.99.16), encoded by fig|749537.3.peg.2499.
Subsystem: TCA cycle VII (acetate-producers)

- H2O + Glucose-1-phosphate => Phosphate + D-Glucose in the cytosol_0. D-Glucose-1-phosphate phosphohydrolase (EC 3.1.3.10), encoded by fig|749537.3.peg.4415.
Subsystem: glucose and glucose-1-phosphate degradation

- Isopentenyldiphosphate + Farnesyldiphosphate => PPi + H+ + trans,trans,cis-Geranylgeranyl diphosphate in the cytosol_0. Farnesyl diphosphate Isopentenyl diphosphate farnesyl cistransferase (EC 2.5.1.-), encoded by fig|749537.3.peg.3629.
Subsystem: rubber biosynthesis

- DMAPP + Leachianone G <=> PPi + H+ + Sophoraflavanone G in the cytosol_0. dimethylallyl-diphosphate:leachianone-G 2''-dimethylallyltransferase (EC 2.5.1.71), encoded by fig|749537.3.peg.4215.
- DMAPP + Naringenin <=> PPi + H+ + Flavaprenin in the cytosol_0. dimethylallyl-diphosphate:naringenin 8-dimethylallyltransferase (EC 2.5.1.70), encoded by fig|749537.3.peg.2655.
Subsystem: sophoraflavanone G biosynthesis

- dTDP-4-oxo-2,6-dideoxy-D-glucose <=> dTDP-4-oxo-2,6-dideoxy-L-mannose in the cytosol_0. dTDP-4-oxo-2,6-dideoxy-D-glucose 3,5-epimerase (EC 5.1.3.-), encoded by fig|749537.3.peg.3743.
Subsystem: Polyketide sugar unit biosynthesis

- NAD + Galactitol 1-phosphate <=> NADH + L-Tagatose 6-phosphate in the cytosol_0. galactitol-1-phosphate:NAD+ oxidoreductase (EC 1.1.1.251), encoded by fig|749537.3.peg.879.
Subsystem: galactitol degradation

- Phosphoenolpyruvate + Glycerone <=> Pyruvate + Glycerone-phosphate in the cytosol_0. Phosphoenolpyruvate:glycerone phosphotransferase (EC 2.7.1.121), encoded by (fig|749537.3.peg.3848) or (fig|749537.3.peg.3848) or (fig|749537.3.peg.3848) or (fig|749537.3.peg.3849) or (fig|749537.3.peg.3848) or (fig|749537.3.peg.3850).
Subsystem: glycerol degradation V

- NADP + S-(Hydroxymethyl)glutathione <=> NADPH + H+ + S-Formylglutathione in the cytosol_0. S-(hydroxymethyl)glutathione:NADP+ oxidoreductase (EC 1.1.1.284), encoded by fig|749537.3.peg.41.
Subsystem: formaldehyde oxidation II (glutathione-dependent)

- Octopamine => NH3 + 4-Hydroxyphenylacetaldehyde in the cytosol_0. 1 4 hydroxyphenyl 2 aminoethanol hydro lyase deaminating 4 hydroxyphenylacetaldehyde forming (EC 4.2.1.87), encoded by fig|749537.3.peg.2256.
Subsystem: aromatic biogenic amine degradation (bacteria)

- H2O + Selenomethionine <=> NH3 + 2-Oxobutyrate + Methaneselenol in the cytosol_0. Selenomethionine methanethiol-lyase (deaminating) (EC 4.4.1.1, 4.4.1.11), encoded by fig|749537.3.peg.1134.
- H2O + ATP + Selenide <=> Phosphate + AMP + 2 H+ + Selenophosphate in the cytosol_0. ATP:selenide, water phosphotransferase (EC 2.7.9.3), encoded by fig|749537.3.peg.1424.
Subsystem: Selenocompound metabolism

- NAD + 6-Phospho-D-gluconate <=> NADH + CO2 + D-Ribulose5-phosphate in the cytosol_0. rxn11040 (EC 1.1.1.343, 1.1.1.44), encoded by fig|749537.3.peg.3747.
Subsystem: heterolactic fermentation

- CTP + N-Methylethanolamine phosphate <=> PPi + CDP-N-methylethanolamine in the cytosol_0. CTP:N-methylethanolamine-phosphate cytidylyltransferase (EC 2.7.7.57), encoded by fig|749537.3.peg.2798.
Subsystem: superpathway of phospholipid biosynthesis II (plants)

- ADP [cytosol_0] + Phosphate [cytosol_0] + 4 H+ [extracellular_0] <=> H2O [cytosol_0] + ATP [cytosol_0] + 3 H+ [cytosol_0]. F1 ATPase (EC 3.6.3.14, 7.1.2.2), encoded by unknown gene and (fig|749537.3.peg.273) and (fig|749537.3.peg.269) and unknown gene and (fig|749537.3.peg.272) and (fig|749537.3.peg.265) and (fig|749537.3.peg.270) and (fig|749537.3.peg.271) and unknown gene.
Subsystem: ATP biosynthesis

- S-Adenosyl-L-methionine + UroporphyrinogenIII <=> S-Adenosyl-homocysteine + H+ + Precorrin 1 in the cytosol_0. S-adenosyl-L-methionine:uroporphyrinogen-III C-methyltransferase (EC 2.1.1.107), encoded by fig|749537.3.peg.2946.
- S-Adenosyl-L-methionine + Precorrin 1 <=> S-Adenosyl-homocysteine + Precorrin 2 in the cytosol_0. S-adenosyl-L-methionine:precorrin-1 C-methyltransferase (EC 2.1.1.107), encoded by fig|749537.3.peg.2946.
Subsystem: adenosylcobalamin biosynthesis II (aerobic)

- L-Alanine <=> D-Alanine in the cytosol_0. alanine racemase (EC 5.1.1.1), encoded by (fig|749537.3.peg.3839) or (fig|749537.3.peg.1075).
- ATP + 2 D-Alanine => ADP + Phosphate + H+ + Ala-Ala in the cytosol_0. D-AlanineD-Alanine ligase (ADP-forming) (EC 6.3.2.4), encoded by unknown gene.
Subsystem: D-Alanine metabolism

- H2O + Penam <=> H+ + Penicilloic acid in the cytosol_0. Penicillin hydrolase (EC 3.5.2.6), encoded by fig|749537.3.peg.4231.
Subsystem: Penicillin and cephalosporin biosynthesis

- H2O + O2 + Cyclohexanamine <=> NH3 + H2O2 + Cyclohexanone in the cytosol_0. Cyclohexylamine:oxygen oxidoreductase (deaminating) (EC 1.4.3.12), encoded by fig|749537.3.peg.4158.
Subsystem: Caprolactam degradation

- D-Lactate + Ubiquinone-8 => Pyruvate + Ubiquinol-8 in the cytosol_0. D-lactate dehydrogenase (EC 1.1.-.-, 1.1.2.4, 1.1.5.-), encoded by (fig|749537.3.peg.835) or (fig|749537.3.peg.468).
Subsystem: superpathway of methylglyoxal degradation

- NADH + H+ + Ubiquinone-8 => NAD + Ubiquinol-8 in the cytosol_0. dihydronicotinamide adenine dinucleotide coenzyme Q reductase (EC 1.6.5.2, 1.6.5.3, 1.6.5.9), encoded by fig|749537.3.peg.1606.
- Succinate + Ubiquinone-8 <=> Fumarate + Ubiquinol-8 in the cytosol_0. fumarate reductase complex ie FRD involved in anaerobic respiration repressed in aerobic respiration (EC 1.3.5.1, 1.3.99.1), encoded by ((fig|749537.3.peg.2064) or (fig|749537.3.peg.4227) or (fig|749537.3.peg.2017)) or ((fig|749537.3.peg.4229) and (fig|749537.3.peg.2063) and (fig|749537.3.peg.4230) and unknown gene and (fig|749537.3.peg.2062) and unknown gene) or (((fig|749537.3.peg.2017) or (fig|749537.3.peg.4227) or (fig|749537.3.peg.2064)) and ((fig|749537.3.peg.2065) or (fig|749537.3.peg.4228))).
Subsystem: aerobic respiration I (cytochrome c)

- L-Methionine <=> MTTL + 2-Aminobut-2-enoate in the cytosol_0. L-methionine methanethiol-lyase (EC 4.4.1.11), encoded by fig|749537.3.peg.1134.
Subsystem: L-methionine degradation II

- H2O + 3-Ketolactose <=> beta-D-Glucose + 3-Keto-beta-D-galactose in the cytosol_0. 3-Ketolactose galactohydrolase (EC 3.2.1.23), encoded by fig|749537.3.peg.28.
Subsystem: lactose degradation II

- NAD + (Hydroxymethylphenyl)succinyl-CoA <=> NADH + H+ + Benzoylsuccinyl-CoA in the cytosol_0. (3S)-3-Hydroxyacyl-CoA:NAD+ oxidoreductase (EC 1.1.1.35), encoded by (fig|749537.3.peg.3361) or (fig|749537.3.peg.2159).
Subsystem: Toluene degradation

- Violaxanthin <=> Neoxanthin in the cytosol_0. violaxanthin-neoxanthin isomerase (epoxide-opening) (EC 5.3.99.9), encoded by (fig|749537.3.peg.3444) or (fig|749537.3.peg.1813).
- 9'-cis-Neoxanthin <=> 9-cis-Violaxanthin in the cytosol_0. violaxanthin neoxanthin isomerase epoxide opening (EC 5.3.99.9), encoded by (fig|749537.3.peg.1813) or (fig|749537.3.peg.3444).
Subsystem: Carotenoid biosynthesis

- Isopentenyldiphosphate + Geranylgeranyl diphosphate => PPi + H+ + pendp in the cytosol_0. geranylgeranyl diphosphate isopentenyl diphosphate transtransferase (EC 2.5.1.81), encoded by fig|749537.3.peg.2569.
Subsystem: ophiobolin F biosynthesis

- NAD + (R)-3-Hydroxybutanoate <=> NADH + H+ + Acetoacetate in the cytosol_0. 3 Hydroxybutanoate NAD oxidoreductase (EC 1.1.1.30), encoded by fig|749537.3.peg.2809.
Subsystem: Synthesis and degradation of ketone bodies

- NADP + Hg <=> NADPH + H+ + Hg2+ in the cytosol_0. Hg:NADP+ oxidoreductase (EC 1.16.1.1), encoded by fig|749537.3.peg.3710.
Subsystem: phenylmercury acetate degradation

- Carnitinyl-CoA <=> H2O + crotonobetainyl-CoA in the cytosol_0. Carnityl-CoA dehydratse (EC 4.2.1.-, 4.2.1.149), encoded by fig|749537.3.peg.3126.
- Carnitine [extracellular_0] + gamma-butyrobetaine [cytosol_0] <=> Carnitine [cytosol_0] + gamma-butyrobetaine [extracellular_0]. Carnitine/butyrobetaine antiporter, encoded by fig|749537.3.peg.3130.
Subsystem: L-carnitine degradation I

- H2O + 2-Oxocyclohexane-1-carbonyl-CoA <=> 2 H+ + Pimeloyl-CoA in the cytosol_0. rxn03871 (EC 3.1.2.-), encoded by (fig|749537.3.peg.2438) or (fig|749537.3.peg.40).
Subsystem: Benzoate degradation

- NADH + H+ + Chloral hydrate <=> H2O + NAD + Trichloroethanol in the cytosol_0. Trichloroethanol:NAD+ oxidoreductase (EC 1.1.1.1), encoded by (fig|749537.3.peg.790) or (fig|749537.3.peg.2518) or (fig|749537.3.peg.3288) or (fig|749537.3.peg.3929) or (fig|749537.3.peg.237).
Subsystem: Metabolism of xenobiotics by cytochrome P450

- CMP-N-acetylneuraminate + GM3 <=> CMP + H+ + GD3 in the cytosol_0. CMP N acetylneuraminate alpha N acetylneuraminyl 2 3 beta D galactoside alpha 2 8 N acetylneuraminyltransferase (EC 2.4.99.8), encoded by fig|749537.3.peg.1889.
- H2O + GM1 <=> Galactose + GM2 in the cytosol_0. D Galactosyl N acetyl D galactosaminyl N acetylneuraminyl D galactosyl D glucosylceramide galactohydrolase (EC 3.2.1.23), encoded by fig|749537.3.peg.28.
Subsystem: Glycosphingolipid biosynthesis - ganglio series

- ATP + DMAPP <=> PPi + H+ + Isopentenyl-ATP in the cytosol_0. 2-Isopentenyl-diphosphate:ATP delta2-isopentenyltransferase (EC 2.5.1.-, 2.5.1.112), encoded by fig|749537.3.peg.2558.
- ADP + DMAPP <=> PPi + H+ + Isopentenyl-ADP in the cytosol_0. 2-Isopentenyl-diphosphate:ADP delta2-isopentenyltransferase (EC 2.5.1.-, 2.5.1.112), encoded by fig|749537.3.peg.2558.
Subsystem: Zeatin biosynthesis

- H2O + Pyruvate + Ubiquinone-8 => CO2 + Acetate + Ubiquinol-8 in the cytosol_0. pyruvic cytochrome b1 dehydrogenase (EC 1.2.2.2, 1.2.5.1), encoded by fig|749537.3.peg.4363.
Subsystem: pyruvate to cytochrome bo oxidase electron transfer

- ATP + CoA + ocdca => PPi + AMP + H+ + strcoa in the cytosol_0. acyl coenzyme A ligase (EC 6.2.1.3), encoded by (fig|749537.3.peg.1375) or (fig|749537.3.peg.739).
- ATP + CoA + Myristic acid => PPi + AMP + H+ + Myristoyl-CoA in the cytosol_0. acyl coenzyme A ligase (EC 6.2.1.3), encoded by (fig|749537.3.peg.1375) or (fig|749537.3.peg.739).
Subsystem: long-chain fatty acid activation

- Mandelonitrile + Vicianose <=> H2O + (R)-Vicianin in the cytosol_0. rxn02604 (EC 3.2.1.119), encoded by fig|749537.3.peg.1253.
Subsystem: vicianin bioactivation

- NADPH + H+ + N2-Acetyl-L-aminoadipyl-delta-phosphate => NADP + Phosphate + N2-Acetyl-L-aminoadipate semialdehyde in the cytosol_0. rxn04658 (EC 1.2.1.-), encoded by fig|749537.3.peg.1023.
Subsystem: L-lysine biosynthesis V

- Farnesyldiphosphate <=> PPi + H+ + alpha-Farnesene in the cytosol_0. 2E 6E farnesyl diphosphate lyase 3E 6E alpha farnesene forming (EC 4.2.3.46), encoded by fig|749537.3.peg.2170.
Subsystem: Sesquiterpenoid and triterpenoid biosynthesis

- UDP-glucose + H+ + (E)-Cinnamate <=> UDP + trans-Cinnamoyl beta-D-glucoside in the cytosol_0. UDPglucose:trans-cinnamate beta-D-glucosyltransferase (EC 2.4.1.177), encoded by fig|749537.3.peg.4854.
Subsystem: cinnamate esters biosynthesis

- H2O + Biuret <=> NH3 + Allophanate in the cytosol_0. biuret amidohydrolase (EC 3.5.1.84), encoded by fig|749537.3.peg.1949.
Subsystem: Atrazine degradation

- NAD + CoA + 2-Oxoglutarate <=> NADH + CO2 + Succinyl-CoA in the cytosol_0. 2 Oxoglutarate dehydrogenase complex (EC 1.2.1.M9, 1.2.4.2, 1.8.1.4), encoded by (fig|749537.3.peg.2067) or (fig|749537.3.peg.2069).
Subsystem: superpathway of cytosolic glycolysis (plants), pyruvate dehydrogenase and TCA cycle

- UDP-glucose + D-glucose-6-phosphate <=> UDP + Trehalose 6-phosphate in the cytosol_0. UDPglucose:D-glucose-6-phosphate 1-alpha-D-glucosyltransferase (EC 2.4.1.15), encoded by fig|749537.3.peg.1110.
Subsystem: trehalose biosynthesis I

- Arsenite [cytosol_0] <=> Arsenite [extracellular_0]. arsenite transporter via uniport, encoded by (fig|749537.3.peg.406) or (fig|749537.3.peg.4571).
Subsystem: arsenic detoxification (mammals)

- H2O + 4-Nitrophenyl phosphate => Phosphate + PNP in the cytosol_0. 4-Nitrophenyl phosphate phosphohydrolase (EC 3.1.3.1, 3.1.3.2, 3.1.3.41), encoded by fig|749537.3.peg.1929.
- H+ + 4-Hydroxybenzoate <=> CO2 + Phenol in the cytosol_0. 4 hydroxybenzoate carboxy lyase phenol forming (EC 4.1.1.61), encoded by fig|749537.3.peg.4223.
Subsystem: Aminobenzoate degradation

- ATP + Sedoheptulose7-phosphate <=> ADP + H+ + Sedoheptulose 1,7-bisphosphate in the cytosol_0. ATP:Sedoheptulose 7-phosphate 1-phosphotransferase (EC 2.7.1.11), encoded by fig|749537.3.peg.2722.
Subsystem: sedoheptulose bisphosphate bypass

- L-Citramalyl-CoA <=> H2O + Itaconyl-CoA in the cytosol_0. 3S citramalyl CoA hydro lyase itaconyl CoA forming (EC 4.2.1.56), encoded by fig|749537.3.peg.1241.
Subsystem: C5-Branched dibasic acid metabolism

- HCN + Mercaptopyruvate <=> Pyruvate + H+ + Thiocyanate in the cytosol_0. 3-mercaptopyruvate:cyanide sulfurtransferase (EC 2.8.1.2), encoded by fig|749537.3.peg.3518.
Subsystem: L-cysteine degradation III

- ATP + Formate + GAR => ADP + Phosphate + H+ + N-Formyl-GAR in the cytosol_0. glycinamide ribonucleotide transformylase (EC 2.1.2.-), encoded by fig|749537.3.peg.1329.
Subsystem: superpathway of purine nucleotides de novo biosynthesis II

- NADP + D-glucose-6-phosphate <=> NADPH + H+ + 6-phospho-D-glucono-1-5-lactone in the cytosol_0. D glucose 6 phosphate NADP 1 oxidoreductase (EC 1.1.1.363, 1.1.1.49), encoded by fig|749537.3.peg.1326.
Subsystem: pentose phosphate pathway (oxidative branch) I

- H2O + Geranyldiphosphate <=> PPi + H+ + Linalool in the cytosol_0. geranyl-diphosphate diphosphate-lyase [(3R)-linalool-forming] (EC 4.2.3.26), encoded by fig|749537.3.peg.4460.
Subsystem: Monoterpenoid biosynthesis

- ATP + CoA + Propionate <=> PPi + AMP + H+ + Propionyl-CoA in the cytosol_0. Propanoate:CoA ligase (AMP-forming) (EC 6.2.1.1, 6.2.1.17), encoded by fig|749537.3.peg.19.
Subsystem: beta-alanine biosynthesis II

- 3 S-Adenosyl-L-methionine <=> 4 H+ + 3 5-Methylthioadenosine + Nicotianamine in the cytosol_0. S adenosyl L methionine S adenosyl L methionine 3 amino 3 carboxypropyltransferase (EC 2.5.1.43), encoded by fig|749537.3.peg.4715.
Subsystem: 2'-deoxymugineic acid phytosiderophore biosynthesis

- NAD + CoA + 4MOP => NADH + CO2 + Isovaleryl-CoA in the cytosol_0. 4 methyl 2 oxopentanoate NAD oxidoreductase CoA mehtylpropanoylating (EC 1.2.1.25), encoded by unknown gene.
Subsystem: L-leucine degradation I